One subsystem of AGORA2 Salmonella enterica subsp enterica serovar Agona str 56 O 08, a genome-scale metabolic model of Salmonella enterica subsp enterica serovar Agona str 56 O 08, version 2.01: 432 reactions (part 1 of 2).

1. (S)-propane-1,2-diol diffusion extracellular to periplasm
   (S)-propane-1,2-diol [extracellular space] ⇌ (S)-propane-1,2-diol [periplasm]

2. S-Propane-1,2-diol facilitated transport, periplasmatic
   (S)-propane-1,2-diol [periplasm] ⇌ (S)-propane-1,2-diol [cytosol]

3. 1,5-Diaminopentane diffusion extracellular to periplasm
   1,5-Diaminopentane [extracellular space] ⇌ 1,5-Diaminopentane [periplasm]

4. Lysine/Cadaverine antiporter, periplasmatic
   1,5-Diaminopentane [cytosol] + H+ [periplasm] + L-lysine [periplasm] ⇌ 1,5-Diaminopentane [periplasm] + H+ [cytosol] + L-lysine [cytosol]

5. L-lysine reversible transport via proton symport, periplasmatic
   H+ [periplasm] + L-lysine [periplasm] ⇌ H+ [cytosol] + L-lysine [cytosol]

6. L-lysine transport out via proton antiport (cytoplasm to extracellular), periplasmatic
   H+ [periplasm] + L-lysine [cytosol] → H+ [cytosol] + L-lysine [periplasm]

7. L-lysine diffusion extracellular to periplasm
   L-lysine [extracellular space] ⇌ L-lysine [periplasm]

8. 1,5-Diaminopentane (cadaverine) export, periplasmatic
   1,5-Diaminopentane [cytosol] → 1,5-Diaminopentane [periplasm]

9. 2-Dehydro-3-deoxy-D-gluconate diffusion extracellular to periplasm
   2-Dehydro-3-deoxy-D-gluconate [extracellular space] ⇌ 2-Dehydro-3-deoxy-D-gluconate [periplasm]

10. 2-dehydro-3-deoxy-D-gluconate transport via proton symport, reversible, periplasmatic
   2-Dehydro-3-deoxy-D-gluconate [periplasm] + H+ [periplasm] ⇌ 2-Dehydro-3-deoxy-D-gluconate [cytosol] + H+ [cytosol]

11. 2-Demethylmenaquinone 8 diffusion extracellular to periplasm
   2-Demethylmenaquinone 8 [extracellular space] ⇌ 2-Demethylmenaquinone 8 [periplasm]

12. 2-Demethylmenaquinone 8 uptake via ABC transporter, periplasmatic
   2-Demethylmenaquinone 8 [periplasm] + ATP [cytosol] + H2O [cytosol] → 2-Demethylmenaquinone 8 [cytosol] + ADP [cytosol] + H+ [cytosol] + phosphate [cytosol]

13. (3,4-dihydroxyphenyl)acetate diffusion extracellular to periplasm
   (3,4-dihydroxyphenyl)acetate [extracellular space] ⇌ (3,4-dihydroxyphenyl)acetate [periplasm]

14. (3,4-dihydroxyphenyl)acetate transport in via proton symport reversible, periplasmatic
   (3,4-dihydroxyphenyl)acetate [periplasm] + H+ [periplasm] ⇌ (3,4-dihydroxyphenyl)acetate [cytosol] + H+ [cytosol]

15. L-dopa diffusion extracellular to periplasm
   L-dopa [extracellular space] ⇌ L-dopa [periplasm]

16. L-Dopa/Dopamine antiport, periplasmatic
   L-dopa [periplasm] + Dopamine [cytosol] ⇌ L-dopa [cytosol] + Dopamine [periplasm]

17. Dopamine diffusion extracellular to periplasm
   Dopamine [extracellular space] ⇌ Dopamine [periplasm]

18. 4-Aminobutanoate diffusion extracellular to periplasm
   4-Aminobutanoate [extracellular space] ⇌ 4-Aminobutanoate [periplasm]

19. Transport of 4-Aminobutyrate  via Proton Symport, Reversible, periplasmatic
   4-Aminobutanoate [periplasm] + H+ [periplasm] ⇌ 4-Aminobutanoate [cytosol] + H+ [cytosol]

20. 5-aminosalicylic acid (Mesalamine) diffusion extracellular to periplasm
   5-Aminosalicylic Acid (Mesalamine) [extracellular space] ⇌ 5-Aminosalicylic Acid (Mesalamine) [periplasm]

21. 5-aminosalicylic acid permease, periplasmatic
   5-Aminosalicylic Acid (Mesalamine) [periplasm] ⇌ 5-Aminosalicylic Acid (Mesalamine) [cytosol]

22. 5-Fluorouracil diffusion extracellular to periplasm
   5-Fluorouracil [extracellular space] ⇌ 5-Fluorouracil [periplasm]

23. 5-Fluorouracil transport via Faciliated Diffusion, periplasmatic
   5-Fluorouracil [periplasm] ⇌ 5-Fluorouracil [cytosol]

24. 7-Aminoclonazepam diffusion extracellular to periplasm
   7-Aminoclonazepam [extracellular space] ⇌ 7-Aminoclonazepam [periplasm]

25. N-Acetyl-5-Aminosalicylic Acid permease, periplasmatic
   N-Acetyl-5-Aminosalicylic Acid [cytosol] ⇌ N-Acetyl-5-Aminosalicylic Acid [periplasm]

26. N-Acetyl-5-Aminosalicylic Acid diffusion extracellular to periplasm
   N-Acetyl-5-Aminosalicylic Acid [extracellular space] ⇌ N-Acetyl-5-Aminosalicylic Acid [periplasm]

27. acetaldehyde diffusion extracellular to periplasm
   Acetaldehyde [extracellular space] ⇌ Acetaldehyde [periplasm]

28. Acetaldehyde Reversible Transport, periplasmatic
   Acetaldehyde [periplasm] ⇌ Acetaldehyde [cytosol]

29. N-acetyl-D-glucosamine diffusion extracellular to periplasm
   N-acetyl-D-glucosamine [extracellular space] ⇌ N-acetyl-D-glucosamine [periplasm]

30. N-acetylglucosamine transport via proton symport irreversible, periplasmatic
   N-acetyl-D-glucosamine [periplasm] + H+ [periplasm] → N-acetyl-D-glucosamine [cytosol] + H+ [cytosol]

31. N-Acetyl-D-glucosamine transport via PEP:Pyr PTS, periplasmatic
   N-acetyl-D-glucosamine [periplasm] + Phosphoenolpyruvate [cytosol] → N-acetyl-D-glucosamine 6-phosphate(2-) [cytosol] + Pyruvate [cytosol]

32. Transport of Pyruvate Reversible via Proton Symport, periplasmatic
   H+ [periplasm] + Pyruvate [periplasm] ⇌ H+ [cytosol] + Pyruvate [cytosol]

33. N-Acetylisoniazid permease, periplasmatic
   N-Acetylisoniazid [cytosol] ⇌ N-Acetylisoniazid [periplasm]

34. N-Acetylisoniazid diffusion extracellular to periplasm
   N-Acetylisoniazid [extracellular space] ⇌ N-Acetylisoniazid [periplasm]

35. N-acetylneuraminate diffusion extracellular to periplasm
   N-acetylneuraminate [extracellular space] ⇌ N-acetylneuraminate [periplasm]

36. N-acetylneuraminic acid uptake via ABC transporter, periplasmatic
   N-acetylneuraminate [periplasm] + ATP [cytosol] + H2O [cytosol] → N-acetylneuraminate [cytosol] + ADP [cytosol] + H+ [cytosol] + phosphate [cytosol]

37. acetate diffusion extracellular to periplasm
   Acetate [extracellular space] ⇌ Acetate [periplasm]

38. acetate transporter, periplasmatic
   Acetate [periplasm] ⇌ Acetate [cytosol]

39. Adenine diffusion extracellular to periplasm
   Adenine [extracellular space] ⇌ Adenine [periplasm]

40. Adenosine diffusion extracellular to periplasm
   Adenosine [extracellular space] ⇌ Adenosine [periplasm]

41. Adenosine Transport Cnt3, periplasmatic
   Adenosine [periplasm] + H+ [periplasm] ⇌ Adenosine [cytosol] + H+ [cytosol]

42. Adenosylcobalamin diffusion extracellular to periplasm
   Adenosylcobalamin [extracellular space] ⇌ Adenosylcobalamin [periplasm]

43. 2-Oxoglutarate diffusion extracellular to periplasm
   2-Oxoglutarate [extracellular space] ⇌ 2-Oxoglutarate [periplasm]

44. 2-oxoglutarate reversible transport via symport, periplasmatic
   2-Oxoglutarate [periplasm] + H+ [periplasm] ⇌ 2-Oxoglutarate [cytosol] + H+ [cytosol]

45. L-alanyl-L-aspartate diffusion extracellular to periplasm
   L-alanyl-L-aspartate [extracellular space] ⇌ L-alanyl-L-aspartate [periplasm]

46. L-alanyl-L-aspartate transport via ABC system, periplasmatic
   L-alanyl-L-aspartate [periplasm] + ATP [cytosol] + H2O [cytosol] → ADP [cytosol] + L-alanyl-L-aspartate [cytosol] + H+ [cytosol] + phosphate [cytosol]

47. L-alanyl-L-glutamine diffusion extracellular to periplasm
   L-alanyl-L-glutamine [extracellular space] ⇌ L-alanyl-L-glutamine [periplasm]

48. L-alanyl-L-glutamine transport via ABC system, periplasmatic
   L-alanyl-L-glutamine [periplasm] + ATP [cytosol] + H2O [cytosol] → ADP [cytosol] + L-alanyl-L-glutamine [cytosol] + H+ [cytosol] + phosphate [cytosol]

49. L-alanyl-L-glutamate diffusion extracellular to periplasm
   L-alanyl-L-glutamate [extracellular space] ⇌ L-alanyl-L-glutamate [periplasm]

50. L-alanyl-L-glutamate transport via ABC system, periplasmatic
   L-alanyl-L-glutamate [periplasm] + ATP [cytosol] + H2O [cytosol] → ADP [cytosol] + L-alanyl-L-glutamate [cytosol] + H+ [cytosol] + phosphate [cytosol]

51. L-alanylglycine diffusion extracellular to periplasm
   L-alanylglycine [extracellular space] ⇌ L-alanylglycine [periplasm]

52. L-alanylglycine transport via ABC system, periplasmatic
   L-alanylglycine [periplasm] + ATP [cytosol] + H2O [cytosol] → ADP [cytosol] + L-alanylglycine [cytosol] + H+ [cytosol] + phosphate [cytosol]

53. L-alanyl-L-histidine diffusion extracellular to periplasm
   L-alanyl-L-histidine [extracellular space] ⇌ L-alanyl-L-histidine [periplasm]

54. L-alanyl-L-histidine transport via ABC system, periplasmatic
   L-alanyl-L-histidine [periplasm] + ATP [cytosol] + H2O [cytosol] → ADP [cytosol] + L-alanyl-L-histidine [cytosol] + H+ [cytosol] + phosphate [cytosol]

55. L-alanyl-L-leucine diffusion extracellular to periplasm
   L-alanyl-L-leucine [extracellular space] ⇌ L-alanyl-L-leucine [periplasm]

56. L-alanyl-L-leucine transport via ABC system, periplasmatic
   L-alanyl-L-leucine [periplasm] + ATP [cytosol] + H2O [cytosol] → ADP [cytosol] + L-alanyl-L-leucine [cytosol] + H+ [cytosol] + phosphate [cytosol]

57. L-alanyl-L-threonine diffusion extracellular to periplasm
   L-alanyl-L-threonine [extracellular space] ⇌ L-alanyl-L-threonine [periplasm]

58. L-alanyl-L-threonine transport via ABC system, periplasmatic
   L-alanyl-L-threonine [periplasm] + ATP [cytosol] + H2O [cytosol] → ADP [cytosol] + L-alanyl-L-threonine [cytosol] + H+ [cytosol] + phosphate [cytosol]

59. D-alanine diffusion extracellular to periplasm
   D-alanine [extracellular space] ⇌ D-alanine [periplasm]

60. D-Alanine Transport via Proton Symport, periplasmatic
   D-alanine [periplasm] + H+ [periplasm] ⇌ D-alanine [cytosol] + H+ [cytosol]

61. L-alanine diffusion extracellular to periplasm
   L-alanine [extracellular space] ⇌ L-alanine [periplasm]

62. Transport of Alanine via Pat4, periplasmatic
   L-alanine [periplasm] ⇌ L-alanine [cytosol]

63. L-alanine transport in via proton symport, periplasmatic
   L-alanine [periplasm] + H+ [periplasm] → L-alanine [cytosol] + H+ [cytosol]

64. Allantoin diffusion extracellular to periplasm
   Allantoin [extracellular space] ⇌ Allantoin [periplasm]

65. Allatoin transport in via proton symport, periplasmatic
   Allantoin [periplasm] + H+ [periplasm] ⇌ Allantoin [cytosol] + H+ [cytosol]

66. 7-Amino Nitrozepam diffusion extracellular to periplasm
   7-Amino Nitrozepam [extracellular space] ⇌ 7-Amino Nitrozepam [periplasm]

67. Arabinotriose diffusion extracellular to periplasm
   Arabinotriose [extracellular space] ⇌ Arabinotriose [periplasm]

68. L-arabinose diffusion extracellular to periplasm
   L-arabinose [extracellular space] ⇌ L-arabinose [periplasm]

69. L-arabinose transport via ABC system, periplasmatic, EC 3.6.3.17
   L-arabinose [periplasm] + ATP [cytosol] + H2O [cytosol] → ADP [cytosol] + L-arabinose [cytosol] + H+ [cytosol] + phosphate [cytosol]

70. Arbutin diffusion extracellular to periplasm
   Arbutin [extracellular space] ⇌ Arbutin [periplasm]

71. arbutin transport via PEP:Pyr PTS, periplasmatic
   Arbutin [periplasm] + Phosphoenolpyruvate [cytosol] → Arbutin 6-phosphate [cytosol] + Pyruvate [cytosol]

72. L-arginine diffusion extracellular to periplasm
   L-arginine [extracellular space] ⇌ L-arginine [periplasm]

73. Y+Lat2 Utilized Transport, periplasmatic
   L-arginine [periplasm] + Ornithine [cytosol] ⇌ L-arginine [cytosol] + Ornithine [periplasm]

74. ornithine transport via ABC system, periplasmatic, EC 3.6.3.21
   ATP [cytosol] + H2O [cytosol] + Ornithine [periplasm] → ADP [cytosol] + H+ [cytosol] + Ornithine [cytosol] + phosphate [cytosol]

75. orntithine reversible transport in via proton symport, periplasmatic
   H+ [periplasm] + Ornithine [periplasm] ⇌ H+ [cytosol] + Ornithine [cytosol]

76. putrescine/ornithine antiporter, periplasmatic
   Ornithine [cytosol] + Putrescine [periplasm] ⇌ Ornithine [periplasm] + Putrescine [cytosol]

77. Ornithine diffusion extracellular to periplasm
   Ornithine [extracellular space] ⇌ Ornithine [periplasm]

78. L-aspartate diffusion extracellular to periplasm
   L-aspartate [extracellular space] ⇌ L-aspartate [periplasm]

79. L-aspartate transport via ABC system, periplasmatic, EC 3.6.3.21
   L-aspartate [periplasm] + ATP [cytosol] + H2O [cytosol] → ADP [cytosol] + L-aspartate [cytosol] + H+ [cytosol] + phosphate [cytosol]

80. Aspartate transport via proton symport (2 H) irreversible, periplasmatic
   L-aspartate [periplasm] + 2 H+ [periplasm] → L-aspartate [cytosol] + 2 H+ [cytosol]

81. L-asparate transport via proton symport (3 H), periplasmatic
   L-aspartate [periplasm] + 3 H+ [periplasm] → L-aspartate [cytosol] + 3 H+ [cytosol]

82. Benzamide transport via proton symport, periplasm
   Benzamide [periplasm] + H+ [periplasm] ⇌ Benzamide [cytosol] + H+ [cytosol]

83. beta-glucuronidase reaction product export Benzoate, periplasmatic
   benzoate [cytosol] → benzoate [periplasm]

84. benzoate diffusion extracellular to periplasm
   benzoate [extracellular space] ⇌ benzoate [periplasm]

85. chenodeoxycholate diffusion extracellular to periplasm
   chenodeoxycholate [extracellular space] ⇌ chenodeoxycholate [periplasm]

86. calcium(2+) diffusion extracellular to periplasm, EC 3.6.3.8
   calcium(2+) [extracellular space] ⇌ calcium(2+) [periplasm]

87. Calcium transport via proton antiport, irreversible, periplasmatic
   calcium(2+) [periplasm] + H+ [cytosol] → calcium(2+) [cytosol] + H+ [periplasm]

88. Cob(I)alamin diffusion extracellular to periplasm
   Cob(I)alamin [extracellular space] ⇌ Cob(I)alamin [periplasm]

89. Cob(1)alamin transport via ABC system, periplasmatic, EC 3.6.3.33
   ATP [cytosol] + Cob(I)alamin [periplasm] + H2O [cytosol] → ADP [cytosol] + Cob(I)alamin [cytosol] + H+ [cytosol] + phosphate [cytosol]

90. Cobalamin secretion, periplasmatic
   Cob(I)alamin [cytosol] → Cob(I)alamin [periplasm]

91. Cob(II)alamin diffusion extracellular to periplasm
   Cob(II)alamin [extracellular space] ⇌ Cob(II)alamin [periplasm]

92. Cob(II)alamin transport via ABC system, periplasmatic
   ATP [cytosol] + Cob(II)alamin [periplasm] + H2O [cytosol] → ADP [cytosol] + Cob(II)alamin [cytosol] + H+ [cytosol] + phosphate [cytosol]

93. Release of B12 by SIMPle Diffusion, periplasmatic
   Adenosylcobalamin [cytosol] → Adenosylcobalamin [periplasm]

94. cadmium transport out via ABC system, periplasmatic
   ATP [cytosol] + Cadmium [cytosol] + H2O [cytosol] → ADP [cytosol] + Cadmium [periplasm] + H+ [cytosol] + phosphate [cytosol]

95. Cadmium diffusion extracellular to periplasm
   Cadmium [extracellular space] ⇌ Cadmium [periplasm]

96. L-cysteinylglycine diffusion extracellular to periplasm
   L-cysteinylglycine [extracellular space] ⇌ L-cysteinylglycine [periplasm]

97. L-cysteinylglycine transport via ABC system, periplasmatic
   ATP [cytosol] + L-cysteinylglycine [periplasm] + H2O [cytosol] → ADP [cytosol] + L-cysteinylglycine [cytosol] + H+ [cytosol] + phosphate [cytosol]

98. Chloramphenicol diffusion extracellular to periplasm
   Chloramphenicol [extracellular space] ⇌ Chloramphenicol [periplasm]

99. Cholate diffusion extracellular to periplasm
   Cholate [extracellular space] ⇌ Cholate [periplasm]

100. Citrate diffusion extracellular to periplasm
   Citrate [extracellular space] ⇌ Citrate [periplasm]

101. citrate transport in via proton symport, periplasmatic
   Citrate [periplasm] + H+ [periplasm] → Citrate [cytosol] + H+ [cytosol]

102. Citrate transport via succinate antiport, periplasmatic
   Citrate [periplasm] + Succinate [cytosol] ⇌ Citrate [cytosol] + Succinate [periplasm]

103. succinate transport via proton symport (2 H), periplasmatic
   2 H+ [periplasm] + Succinate [periplasm] → 2 H+ [cytosol] + Succinate [cytosol]

104. Succinate transport via diffusion, periplasmatic
   Succinate [cytosol] ⇌ Succinate [periplasm]

105. Succintate transport via proton symport (3 H), periplasmatic
   3 H+ [periplasm] + Succinate [periplasm] → 3 H+ [cytosol] + Succinate [cytosol]

106. Succinate diffusion extracellular to periplasm
   Succinate [extracellular space] ⇌ Succinate [periplasm]

107. Chloride diffusion extracellular to periplasm
   Chloride [extracellular space] ⇌ Chloride [periplasm]

108. Major Facilitator(MFS) TCDB:2.A.1.14.6, periplasmatic
   Chloride [periplasm] ⇌ Chloride [cytosol]

109. carbon dioxide diffusion extracellular to periplasm
   CO2 [extracellular space] ⇌ CO2 [periplasm]

110. CO2 Transporter via Diffusion, periplasmatic
   CO2 [periplasm] ⇌ CO2 [cytosol]

111. Co2+ diffusion extracellular to periplasm
   Co2+ [extracellular space] ⇌ Co2+ [periplasm]

112. cobalt transport in/out via permease (no H+), periplasmatic
   Co2+ [cytosol] ⇌ Co2+ [periplasm]

113. L-Carnitine diffusion extracellular to periplasm
   L-Carnitine [extracellular space] ⇌ L-Carnitine [periplasm]

114. Carnitine/butyrobetaine antiporter, periplasmatic
   L-Carnitine [periplasm] + gamma-butyrobetaine [cytosol] ⇌ L-Carnitine [cytosol] + gamma-butyrobetaine [periplasm]

115. gamma-butyrobetaine diffusion extracellular to periplasm
   gamma-butyrobetaine [extracellular space] ⇌ gamma-butyrobetaine [periplasm]

116. cytosine diffusion extracellular to periplasm
   cytosine [extracellular space] ⇌ cytosine [periplasm]

117. cytosine transport in via proton symport, periplasmatic
   cytosine [periplasm] + H+ [periplasm] → cytosine [cytosol] + H+ [cytosol]

118. crotonobetaine diffusion extracellular to periplasm
   crotonobetaine [extracellular space] ⇌ crotonobetaine [periplasm]

119. Crotonobetaine transport, periplasmatic
   crotonobetaine [cytosol] → crotonobetaine [periplasm]

120. Cu2+ diffusion extracellular to periplasm
   Cu2+ [extracellular space] ⇌ Cu2+ [periplasm]

121. Copper transport via ABC system, periplasmatic
   ATP [cytosol] + Cu2+ [periplasm] + H2O [cytosol] → ADP [cytosol] + Cu2+ [cytosol] + H+ [cytosol] + phosphate [cytosol]

122. Copper export via ATPase, periplasmatic
   ATP [cytosol] + Cu2+ [cytosol] + H2O [cytosol] → ADP [cytosol] + Cu2+ [periplasm] + H+ [cytosol] + phosphate [cytosol]

123. L-cysteine diffusion extracellular to periplasm
   L-cysteine [extracellular space] ⇌ L-cysteine [periplasm]

124. L-cysteine reversible transport via proton symport, periplasmatic
   L-cysteine [periplasm] + H+ [periplasm] ⇌ L-cysteine [cytosol] + H+ [cytosol]

125. Cytidine diffusion extracellular to periplasm
   Cytidine [extracellular space] ⇌ Cytidine [periplasm]

126. Cytidine Transport in via Proton Symport, Reversible, periplasmatic
   Cytidine [periplasm] + H+ [periplasm] ⇌ Cytidine [cytosol] + H+ [cytosol]

127. Clonazepam diffusion extracellular to periplasm
   Clonazepam [extracellular space] ⇌ Clonazepam [periplasm]

128. 2-deoxyadenosine diffusion extracellular to periplasm
   2-deoxyadenosine [extracellular space] ⇌ 2-deoxyadenosine [periplasm]

129. deoxyadenosine transport in via proton symport reversible, periplasmatic
   2-deoxyadenosine [periplasm] + H+ [periplasm] ⇌ 2-deoxyadenosine [cytosol] + H+ [cytosol]

130. deoxycholic acid diffusion extracellular to periplasm
   deoxycholic acid [extracellular space] ⇌ deoxycholic acid [periplasm]

131. Deoxycytidine diffusion extracellular to periplasm
   Deoxycytidine [extracellular space] ⇌ Deoxycytidine [periplasm]

132. deoxycytidine transport in via proton symport reversible, periplasmatic
   Deoxycytidine [periplasm] + H+ [periplasm] ⇌ Deoxycytidine [cytosol] + H+ [cytosol]

133. Gemcitabine diffusion extracellular to periplasm
   Gemcitabine [extracellular space] ⇌ Gemcitabine [periplasm]

134. Cytidine Deaminase (Gemcitabine), periplasmatic
   Gemcitabine + H2O + H+ → 2,2-Difluorodeoxyuridine + Ammonium  (periplasm)

135. 2,2-Difluorodeoxyuridine diffusion extracellular to periplasm
   2,2-Difluorodeoxyuridine [extracellular space] ⇌ 2,2-Difluorodeoxyuridine [periplasm]

136. glycochenodeoxycholate diffusion extracellular to periplasm
   glycochenodeoxycholate [extracellular space] ⇌ glycochenodeoxycholate [periplasm]

137. Deoxyguanosine diffusion extracellular to periplasm
   Deoxyguanosine [extracellular space] ⇌ Deoxyguanosine [periplasm]

138. deoxyguanosine transport in via proton symport, periplasmatic
   Deoxyguanosine [periplasm] + H+ [periplasm] → Deoxyguanosine [cytosol] + H+ [cytosol]

139. Deoxyinosine diffusion extracellular to periplasm
   Deoxyinosine [extracellular space] ⇌ Deoxyinosine [periplasm]

140. deoxyinosine transport in via proton symport, periplasmatic
   Deoxyinosine [periplasm] + H+ [periplasm] → Deoxyinosine [cytosol] + H+ [cytosol]

141. Dimethyl sulfoxide diffusion extracellular to periplasm
   Dimethyl sulfoxide [extracellular space] ⇌ Dimethyl sulfoxide [periplasm]

142. Dimethyl sulfide diffusion extracellular to periplasm
   Dimethyl sulfide [extracellular space] ⇌ Dimethyl sulfide [periplasm]

143. 2-deoxy-D-ribose diffusion extracellular to periplasm
   2-deoxy-D-ribose [extracellular space] ⇌ 2-deoxy-D-ribose [periplasm]

144. Deoxyribose transport via ABC system, periplasmatic
   ATP [cytosol] + 2-deoxy-D-ribose [periplasm] + H2O [cytosol] → ADP [cytosol] + 2-deoxy-D-ribose [cytosol] + H+ [cytosol] + phosphate [cytosol]

145. Deoxyuridine diffusion extracellular to periplasm
   Deoxyuridine [extracellular space] ⇌ Deoxyuridine [periplasm]

146. deoxyuridine transport in via proton symport, periplasmatic
   Deoxyuridine [periplasm] + H+ [periplasm] → Deoxyuridine [cytosol] + H+ [cytosol]

147. etha[c] diffusion extracellular to periplasm
   Ethanolamine [extracellular space] ⇌ Ethanolamine [periplasm]

148. Ethanolamine transport in via proton symport, periplasmatic
   Ethanolamine [periplasm] + H+ [periplasm] → Ethanolamine [cytosol] + H+ [cytosol]

149. ethanol diffusion extracellular to periplasm
   Ethanol [extracellular space] ⇌ Ethanol [periplasm]

150. ethanol reversible transport via proton symport, periplasmatic
   Ethanol [periplasm] + H+ [periplasm] ⇌ Ethanol [cytosol] + H+ [cytosol]

151. 5-Fluorocytosine diffusion extracellular to periplasm
   5-Fluorocytosine [extracellular space] ⇌ 5-Fluorocytosine [periplasm]

152. 5-fluorocytosine transport via Faciliated Diffusion, periplasmatic
   5-Fluorocytosine [periplasm] ⇌ 5-Fluorocytosine [cytosol]

153. Fe2+ diffusion extracellular to periplasm
   Fe2+ [extracellular space] ⇌ Fe2+ [periplasm]

154. iron (II) transport via ABC system, periplasmatic
   ATP [cytosol] + Fe2+ [periplasm] + H2O [cytosol] → ADP [cytosol] + Fe2+ [cytosol] + H+ [cytosol] + phosphate [cytosol]

155. Fe3+ diffusion extracellular to periplasm
   Fe3+ [extracellular space] ⇌ Fe3+ [periplasm]

156. iron (III) transport via ABC system, periplasmatic, EC 3.6.3.30
   ATP [cytosol] + Fe3+ [periplasm] + H2O [cytosol] → ADP [cytosol] + Fe3+ [cytosol] + H+ [cytosol] + phosphate [cytosol]

157. Ferrichrome diffusion extracellular to periplasm
   Ferrichrome [extracellular space] ⇌ Ferrichrome [periplasm]

158. Ferrichrome transport via ABC module, periplasmatic, EC 3.6.3.34
   ATP [cytosol] + Ferrichrome [periplasm] + H2O [cytosol] → ADP [cytosol] + Ferrichrome [cytosol] + H+ [cytosol] + phosphate [cytosol]

159. Formate diffusion extracellular to periplasm
   Formate [extracellular space] ⇌ Formate [periplasm]

160. formate transport in via proton symport, periplasmatic
   Formate [periplasm] + H+ [periplasm] ⇌ Formate [cytosol] + H+ [cytosol]

161. D-Fructose diffusion extracellular to periplasm
   D-Fructose [extracellular space] ⇌ D-Fructose [periplasm]

162. D-fructose transport via PEP:Pyr PTS, periplasmatic
   D-Fructose [periplasm] + Phosphoenolpyruvate [cytosol] → D-Fructose 1-phosphate [cytosol] + Pyruvate [cytosol]

163. L-Fucose 1-phosphate diffusion extracellular to periplasm
   L-Fucose 1-phosphate [extracellular space] ⇌ L-Fucose 1-phosphate [periplasm]

164. Fucose 1-phosphate transport via phosphate antiport, periplasmatic
   L-Fucose 1-phosphate [periplasm] + 2 phosphate [cytosol] ⇌ L-Fucose 1-phosphate [cytosol] + 2 phosphate [periplasm]

165. L-fucose diffusion extracellular to periplasm
   L-fucose [extracellular space] ⇌ L-fucose [periplasm]

166. L-fucose transport via proton symport (2 per proton), periplasmatic
   2 L-fucose [periplasm] + H+ [periplasm] ⇌ 2 L-fucose [cytosol] + H+ [cytosol]

167. Fumarate diffusion extracellular to periplasm
   Fumarate [extracellular space] ⇌ Fumarate [periplasm]

168. Fumarate transport via proton symport (2 H), periplasmatic
   Fumarate [periplasm] + 2 H+ [periplasm] → Fumarate [cytosol] + 2 H+ [cytosol]

169. fumarate reversible transport via symport, periplasmatic
   Fumarate [periplasm] + H+ [periplasm] ⇌ Fumarate [cytosol] + H+ [cytosol]

170. D-Glucose 6-phosphate diffusion extracellular to periplasm
   D-Glucose 6-phosphate [extracellular space] ⇌ D-Glucose 6-phosphate [periplasm]

171. Glucose-6-phosphate transport via phosphate antiport, periplasmatic
   D-Glucose 6-phosphate [periplasm] + 2 phosphate [cytosol] → D-Glucose 6-phosphate [cytosol] + 2 phosphate [periplasm]

172. D-Galactarate diffusion extracellular to periplasm
   D-Galactarate [extracellular space] ⇌ D-Galactarate [periplasm]

173. galactarate transport in via proton symport, periplasmatic
   D-Galactarate [periplasm] + H+ [periplasm] ⇌ D-Galactarate [cytosol] + H+ [cytosol]

174. galactitol diffusion extracellular to periplasm
   galactitol [extracellular space] ⇌ galactitol [periplasm]

175. Galactitol transport via PEP:Pyr PTS, periplasmatic
   galactitol [periplasm] + Phosphoenolpyruvate [cytosol] → Galactitol 1-phosphate [cytosol] + Pyruvate [cytosol]

176. galacturonate transport in via proton symport, periplasmatic
   D-Galacturonate [cytosol] + H+ [cytosol] ⇌ D-Galacturonate [periplasm] + H+ [periplasm]

177. D-Galacturonate diffusion extracellular to periplasm
   D-Galacturonate [extracellular space] ⇌ D-Galacturonate [periplasm]

178. D-Galactose diffusion extracellular to periplasm
   D-Galactose [extracellular space] ⇌ D-Galactose [periplasm]

179. D-galactose transport via ABC system, periplasmatic, EC 3.6.3.17
   ATP [cytosol] + D-Galactose [periplasm] + H2O [cytosol] → ADP [cytosol] + D-Galactose [cytosol] + H+ [cytosol] + phosphate [cytosol]

180. D-Galactose Transport via Proton Symport, periplasmatic
   D-Galactose [periplasm] + 2 H+ [periplasm] ⇌ D-Galactose [cytosol] + 2 H+ [cytosol]

181. D-Glucosamine diffusion extracellular to periplasm
   D-Glucosamine [extracellular space] ⇌ D-Glucosamine [periplasm]

182. D-glucosamine transport via PEP:Pyr PTS, periplasmatic
   D-Glucosamine [periplasm] + Phosphoenolpyruvate [cytosol] → D-Glucosamine 6-phosphate [cytosol] + Pyruvate [cytosol]

183. glucosamine transport (proton symport), periplasmatic
   D-Glucosamine [periplasm] + H+ [periplasm] ⇌ D-Glucosamine [cytosol] + H+ [cytosol]

184. gamma-butyrobetaine transport, periplasmatic
   gamma-butyrobetaine [cytosol] → gamma-butyrobetaine [periplasm]

185. glycolaldehyde diffusion extracellular to periplasm
   glycolaldehyde [extracellular space] ⇌ glycolaldehyde [periplasm]

186. Glycoaldehydye reversible transport, periplasmatic
   glycolaldehyde [periplasm] ⇌ glycolaldehyde [cytosol]

187. Glycocholate diffusion extracellular to periplasm
   glycocholate [extracellular space] ⇌ glycocholate [periplasm]

188. D-gluconate diffusion extracellular to periplasm
   D-gluconate [extracellular space] ⇌ D-gluconate [periplasm]

189. D-gluconate transport via proton symport, reversible, periplasmatic
   D-gluconate [periplasm] + H+ [periplasm] ⇌ D-gluconate [cytosol] + H+ [cytosol]

190. D-glucarate(2-) diffusion extracellular to periplasm
   D-glucarate(2-) [extracellular space] ⇌ D-glucarate(2-) [periplasm]

191. glucarate transport in via proton symport, periplasmatic
   D-glucarate(2-) [periplasm] + H+ [periplasm] ⇌ D-glucarate(2-) [cytosol] + H+ [cytosol]

192. D-glucuronate diffusion extracellular to periplasm
   D-glucuronate [extracellular space] ⇌ D-glucuronate [periplasm]

193. glucuronate transport in via proton symport, periplasmatic
   D-glucuronate [periplasm] + H+ [periplasm] ⇌ D-glucuronate [cytosol] + H+ [cytosol]

194. D-glucose diffusion extracellular to periplasm
   D-glucose [extracellular space] ⇌ D-glucose [periplasm]

195. D-glucose transport via ABC system, periplasmatic, EC 3.6.3.17
   ATP [cytosol] + D-glucose [periplasm] + H2O [cytosol] → ADP [cytosol] + D-glucose [cytosol] + H+ [cytosol] + phosphate [cytosol]

196. D-glucose transport via PEP:Pyr PTS, periplasmatic
   D-glucose [periplasm] + Phosphoenolpyruvate [cytosol] → D-Glucose 6-phosphate [cytosol] + Pyruvate [cytosol]

197. D-glucose transport in via proton symport, periplasmatic
   D-glucose [periplasm] + H+ [periplasm] → D-glucose [cytosol] + H+ [cytosol]

198. L-glutamine diffusion extracellular to periplasm
   L-glutamine [extracellular space] ⇌ L-glutamine [periplasm]

199. L-glutamine transport via ABC system, periplasmatic, EC 3.6.3.21
   ATP [cytosol] + L-glutamine [periplasm] + H2O [cytosol] → ADP [cytosol] + L-glutamine [cytosol] + H+ [cytosol] + phosphate [cytosol]

200. L-glutamate diffusion extracellular to periplasm
   L-glutamate [extracellular space] ⇌ L-glutamate [periplasm]

201. L-glutamate transport via ABC system, periplasmatic, EC 3.6.3.21
   ATP [cytosol] + L-glutamate [periplasm] + H2O [cytosol] → ADP [cytosol] + L-glutamate [cytosol] + H+ [cytosol] + phosphate [cytosol]

202. L-glutamate transport via proton symport, reversible, periplasmatic
   L-glutamate [periplasm] + H+ [periplasm] ⇌ L-glutamate [cytosol] + H+ [cytosol]

203. Major Facilitator (Mfs) Tcdb:2.A.18.6.3, periplasmatic
   L-glutamate [periplasm] + Sodium [periplasm] → L-glutamate [cytosol] + Sodium [cytosol]

204. Glycyl-L-asparagine diffusion extracellular to periplasm
   Glycyl-L-asparagine [extracellular space] ⇌ Glycyl-L-asparagine [periplasm]

205. Glycyl-L-asparagine transport via ABC system, periplasmatic
   ATP [cytosol] + Glycyl-L-asparagine [periplasm] + H2O [cytosol] → ADP [cytosol] + Glycyl-L-asparagine [cytosol] + H+ [cytosol] + phosphate [cytosol]

206. Glycyl-L-aspartate diffusion extracellular to periplasm
   Glycyl-L-aspartate [extracellular space] ⇌ Glycyl-L-aspartate [periplasm]

207. Glycyl-L-aspartate transport via ABC system, periplasmatic
   ATP [cytosol] + Glycyl-L-aspartate [periplasm] + H2O [cytosol] → ADP [cytosol] + Glycyl-L-aspartate [cytosol] + H+ [cytosol] + phosphate [cytosol]

208. glycine betaine diffusion extracellular to periplasm
   glycine betaine [extracellular space] ⇌ glycine betaine [periplasm]

209. Glycine betaine transport via ABC system, periplasmatic
   ATP [cytosol] + glycine betaine [periplasm] + H2O [cytosol] → ADP [cytosol] + glycine betaine [cytosol] + H+ [cytosol] + phosphate [cytosol]

210. Glycerol 3-phosphate diffusion extracellular to periplasm
   Glycerol 3-phosphate [extracellular space] ⇌ Glycerol 3-phosphate [periplasm]

211. sn-Glycerol 3-phosphate transport via ABC system, periplasmatic, EC 3.6.3.20
   ATP [cytosol] + Glycerol 3-phosphate [periplasm] + H2O [cytosol] → ADP [cytosol] + Glycerol 3-phosphate [cytosol] + H+ [cytosol] + phosphate [cytosol]

212. glycerol-3-phosphate transport in via proton symport irreversible, periplasmatic
   Glycerol 3-phosphate [periplasm] + H+ [periplasm] → Glycerol 3-phosphate [cytosol] + H+ [cytosol]

213. Gly-Cys diffusion extracellular to periplasm
   Gly-Cys [extracellular space] ⇌ Gly-Cys [periplasm]

Subsystem: Transport, periplasmatic